A KEGG organism pathway
Organism: Corynebacterium glutamicum AR1 (Prokaryotes > Bacteria > Actinomycetota > Corynebacterium)
The steps and any description are KEGG's general ones. This genome's genes are matched to them by orthology.
Only part of this genome's gene assignments is listed here.

## Reaction sequence 1
1. L-Glutamate => L-Glutamyl 5-phosphate. ATP + L-Glutamate <=> ADP + L-Glutamyl 5-phosphate (R00239, EC 2.7.2.11). Catalysed by glutamate 5-kinase: CGLAR1_11135.
2. L-Glutamyl 5-phosphate => L-Glutamate 5-semialdehyde. L-Glutamate 5-semialdehyde + Orthophosphate + NADP+ <=> L-Glutamyl 5-phosphate + NADPH + H+ (R03313, EC 1.2.1.41). Catalysed by glutamate-5-semialdehyde dehydrogenase: CGLAR1_11125.
3. L-Glutamate 5-semialdehyde <=> (S)-1-Pyrroline-5-carboxylate. L-Glutamate 5-semialdehyde <=> (S)-1-Pyrroline-5-carboxylate + H2O (R03314). Non-enzymatic.
4. (S)-1-Pyrroline-5-carboxylate <=> L-Proline. L-Proline + NADP+ <=> (S)-1-Pyrroline-5-carboxylate + NADPH + H+ (R01251, EC 1.5.1.2). Catalysed by pyrroline-5-carboxylate reductase: CGLAR1_02470.

## Reaction sequence 2
1. L-Proline => (S)-1-Pyrroline-5-carboxylate. L-Proline + Quinone <=> (S)-1-Pyrroline-5-carboxylate + Hydroquinone (R01253, EC 1.5.5.2). Catalysed by RHH-type transcriptional regulator, proline utilization regulon repressor / proline dehydrogenase / delta 1-pyrroline-5-carboxylate dehydrogenase: CGLAR1_00790.
2. (S)-1-Pyrroline-5-carboxylate <=> L-Glutamate 5-semialdehyde. L-Glutamate 5-semialdehyde <=> (S)-1-Pyrroline-5-carboxylate + H2O (R03314). Non-enzymatic.
3. L-Glutamate 5-semialdehyde => L-Glutamate. L-Glutamate 5-semialdehyde + NADP+ + H2O <=> L-Glutamate + NADPH + H+ (R13148, EC 1.2.1.88). Catalysed by RHH-type transcriptional regulator, proline utilization regulon repressor / proline dehydrogenase / delta 1-pyrroline-5-carboxylate dehydrogenase: CGLAR1_00790.

## Further reactions
S-Adenosylmethioninamine + Putrescine => Spermidine. S-Adenosylmethioninamine + Putrescine <=> 5'-Methylthioadenosine + Spermidine (R01920, EC 2.5.1.16). Catalysed by spermidine synthase: CGLAR1_12965.
N4-Acetylaminobutanal => 4-Acetamidobutanoate. N4-Acetylaminobutanal + NAD+ + H2O <=> 4-Acetamidobutanoate + NADH + H+ (R05050, EC 1.2.1.3). Catalysed by aldehyde dehydrogenase (NAD+): CGLAR1_03210, CGLAR1_12810.
(S)-1-Pyrroline-5-carboxylate <=> L-Proline. L-Proline + NAD+ <=> (S)-1-Pyrroline-5-carboxylate + NADH + H+ (R01248, EC 1.5.1.2). Catalysed by pyrroline-5-carboxylate reductase: CGLAR1_02470.
4-Aminobutyraldehyde => 4-Aminobutanoate. 4-Aminobutyraldehyde + NADP+ + H2O <=> 4-Aminobutanoate + NADPH + H+ (R01986, EC 1.2.1.3). Catalysed by aldehyde dehydrogenase (NAD+): CGLAR1_03210, CGLAR1_12810.
4-Aminobutyraldehyde => 4-Aminobutanoate. 4-Aminobutyraldehyde + NAD+ + H2O <=> 4-Aminobutanoate + NADH + H+ (R02549, EC 1.2.1.3). Catalysed by aldehyde dehydrogenase (NAD+): CGLAR1_03210, CGLAR1_12810.
Creatinine <=> Creatine. Creatinine + H2O <=> Creatine (R01884, EC 3.5.2.10). Catalysed by creatinine amidohydrolase: CGLAR1_02030.
Creatinine => N-Methylhydantoin. Creatinine + H2O <=> N-Methylhydantoin + Ammonia (R02922, EC 3.5.4.21). Catalysed by cytosine/creatinine deaminase: CGLAR1_00680.
L-Glutamate 5-semialdehyde => L-Glutamate. L-Glutamate 5-semialdehyde + NAD+ + H2O <=> L-Glutamate + NADH + H+ (R00245, EC 1.2.1.88). Catalysed by RHH-type transcriptional regulator, proline utilization regulon repressor / proline dehydrogenase / delta 1-pyrroline-5-carboxylate dehydrogenase: CGLAR1_00790.
(S)-1-Pyrroline-5-carboxylate => L-Glutamate. (S)-1-Pyrroline-5-carboxylate + NAD+ + 2 H2O <=> L-Glutamate + NADH + H+ (R00707, EC 1.2.1.88). Catalysed by RHH-type transcriptional regulator, proline utilization regulon repressor / proline dehydrogenase / delta 1-pyrroline-5-carboxylate dehydrogenase: CGLAR1_00790.
L-1-Pyrroline-3-hydroxy-5-carboxylate => Hydroxyproline. Hydroxyproline + NAD+ <=> L-1-Pyrroline-3-hydroxy-5-carboxylate + NADH + H+ (R03291, EC 1.5.1.2). Catalysed by pyrroline-5-carboxylate reductase: CGLAR1_02470.
L-1-Pyrroline-3-hydroxy-5-carboxylate => Hydroxyproline. Hydroxyproline + NADP+ <=> L-1-Pyrroline-3-hydroxy-5-carboxylate + NADPH + H+ (R03293, EC 1.5.1.2). Catalysed by pyrroline-5-carboxylate reductase: CGLAR1_02470.
L-4-Hydroxyglutamate semialdehyde => L-erythro-4-Hydroxyglutamate. L-erythro-4-Hydroxyglutamate + NADH + H+ <=> L-4-Hydroxyglutamate semialdehyde + NAD+ + H2O (R05051, EC 1.2.1.88). Catalysed by RHH-type transcriptional regulator, proline utilization regulon repressor / proline dehydrogenase / delta 1-pyrroline-5-carboxylate dehydrogenase: CGLAR1_00790.
L-1-Pyrroline-3-hydroxy-5-carboxylate => L-erythro-4-Hydroxyglutamate. L-1-Pyrroline-3-hydroxy-5-carboxylate + NAD+ + 2 H2O <=> L-erythro-4-Hydroxyglutamate + NADH + H+ (R04444, EC 1.2.1.88). Catalysed by RHH-type transcriptional regulator, proline utilization regulon repressor / proline dehydrogenase / delta 1-pyrroline-5-carboxylate dehydrogenase: CGLAR1_00790.
L-1-Pyrroline-3-hydroxy-5-carboxylate => L-erythro-4-Hydroxyglutamate. L-1-Pyrroline-3-hydroxy-5-carboxylate + NADP+ + 2 H2O <=> L-erythro-4-Hydroxyglutamate + NADPH + H+ (R04445, EC 1.2.1.88). Catalysed by RHH-type transcriptional regulator, proline utilization regulon repressor / proline dehydrogenase / delta 1-pyrroline-5-carboxylate dehydrogenase: CGLAR1_00790.

Name of this pathway: Arginine and proline metabolism - Corynebacterium glutamicum AR1
KEGG pathway cgq00330
Class: Metabolism > Amino acid metabolism

## Modules complete in this genome
Proline biosynthesis, glutamate => proline (M00015)
Proline degradation, proline => glutamate (M00970)
